Glutamate metabolism in Campylobacter coli LMG 23342
Subsystem of AGORA2 Campylobacter coli LMG 23342, a genome-scale metabolic model of Campylobacter coli LMG 23342, version 2.01. It holds 10 reactions and 12 genes.

- D-Glutamate <=> 5-Oxo-D-proline + H2O in the cytosol. D-Glutamate hydro-lyase (cyclizing), encoded by CCO78_RS04615.
- D-Glutamate <=> L-glutamate in the cytosol. glutamate racemase (EC 5.1.1.3), encoded by 887305.3.1196.peg. MetaNetX MNXR31606.
- 2-Oxoglutarate + L-alanine <=> L-glutamate + Pyruvate in the cytosol. L-Alanine Transaminase (EC 2.6.1.2), no gene assigned. Rhea 19456; KEGG R00258; MetaNetX MNXR95698.
- ATP + L-glutamate + H+ <=> ADP + L-Glutamyl 1-phosphate in the cytosol. ATP:L-glutamate 1-phosphotransferase, encoded by CCO78_RS06665 or WP_002779153.1.
- ATP + L-glutamate + Ammonium => ADP + L-glutamine + H+ + phosphate in the cytosol. Glutamine Synthetase (EC 6.3.1.2), encoded by 887305.3.449_18.peg. Rhea 16172; KEGG R00253; MetaNetX MNXR100024.
- 2 L-glutamate + NADP+ <=> 2-Oxoglutarate + L-glutamine + H+ + NADPH in the cytosol. L-Glutamate:NADP+ oxidoreductase (transaminating) (EC 1.4.1.13), encoded by CCO78_RS04035 and CCO78_RS04030. MetaNetX MNXR31609.
- 2-Oxoglutarate + L-glutamine + H+ + NADH => 2 L-glutamate + NAD+ in the cytosol. glutamate synthase (NADH2) (EC 1.4.1.13), encoded by 887305.3.893_2.peg or 887305.3.894_1.peg. MetaNetX MNXR31608.
- L-glutamate + H+ => 4-Aminobutanoate + CO2 in the cytosol. Glutamate Decarboxylase (EC 4.1.1.15), encoded by CCO78_RS02085 or speA. Rhea 17788; KEGG R00261; MetaNetX MNXR95942.
- 1-Pyrroline-5-carboxylate + 2 H2O + NAD+ => L-glutamate + H+ + NADH in the cytosol. 1-pyrroline-5-carboxylate dehydrogenase (EC 1.5.1.12), encoded by CCO78_RS02905. MetaNetX MNXR69619.
- L-Glutamate 5-semialdehyde + H2O + NAD+ => L-glutamate + 2 H+ + NADH in the cytosol. 1-pyrroline-5-carboxylate dehydrogenase (EC 1.5.1.12), encoded by CCO78_RS02905. MetaNetX MNXR32297.

Genes: CCO78_RS06665, WP_002779153.1, 887305.3.449_18.peg, CCO78_RS02085, speA, CCO78_RS04615, CCO78_RS04035, CCO78_RS04030, 887305.3.1196.peg, 887305.3.893_2.peg, 887305.3.894_1.peg, CCO78_RS02905